One subsystem of AGORA2 Escherichia coli DEC2D, a genome-scale metabolic model of Escherichia coli DEC2D, version 2.01: 14 reactions and 23 genes.

1. S-Alkyl-L-cysteine S-oxide alkyl-sulfenate-lyase
   S-Alkyl-L-cysteine S-oxide <=> 2-aminoacrylic acid + Alkyl sulfenate  (cytosol)
   Genes: WP_001339999.1 or BE94_RS06765

2. Adenosine phosphosulfate reductase (Menaquinol), EC 1.8.4.8
   Menaquinol 8 + Phosphoadenosine phosphosulfate => 2 proton + Menaquinone 8 + adenosine 3,5-bismonophosphate(4-) + Sulfite  (cytosol)
   Genes: 868141.3.3327_12.peg

3. 3-Phosphoadenylylsulfate:triglucosyl-1-O-alkyl-2-O-acylglycerol 6-sulfotransferase
   alpha-D-Glucosyl-1,6-alpha-D-glucosyl-1,6-alpha-D-glucosyl-1,3-1-O- alkyl-2-O-acylglycerol + Phosphoadenosine phosphosulfate <=> 6-Sulfo-alpha-D-glucosyl-1,6-alpha-D-glucosyl-1,6-alpha-D-glucosyl- 1,3-1-O-alkyl-2-O-acylglycerol + proton + adenosine 3,5-bismonophosphate(4-)  (cytosol)
   Genes: WP_000459867.1

4. sulfite reductase (NADPH2), EC 1.8.1.2
   5 proton + 3 Nicotinamide adenine dinucleotide phosphate - reduced + Sulfite => 3 Water + Hydrogen sulfide + 3 Nicotinamide adenine dinucleotide phosphate  (cytosol)
   Genes: 868141.3.3328_14.peg or 868141.3.3329_15.peg or 868141.3.3330_15.peg

5. Thiosulfate thiol sulfurtransferase
   2 Reduced glutathione + thiosulfate(2-) <=> Oxidized glutathione + Hydrogen sulfide + Sulfite  (cytosol)
   Genes: WP_000144571.1

6. Thiosulfate Sulfurtransferase, EC 2.8.1.1
   hydrogen cyanide + thiosulfate(2-) <=> proton + Sulfite + thiocyanate  (cytosol)
   Genes: BE94_RS04860

7. thiol-containing-reductant:hydroperoxide oxidoreductase
   2 Aryl thiol + Hydroperoxide <=> Water + alcohol + Oxidized thiol-containing reductant (R-S-S-R)  (cytosol)
   Genes: WP_000152307.1 or WP_001068682.1

8. 2-mercaptoethanesulfonate,acetoacetate:NADP+ oxidoreductase
   Acetoacetate + Coenzyme M + Nicotinamide adenine dinucleotide phosphate <=> Carbon dioxide + Nicotinamide adenine dinucleotide phosphate - reduced + 2-(2-Oxopropylthio)ethanesulfonate  (cytosol)
   Genes: WP_000537423.1

9. S-Methyl-3-phospho-1-thio-D-glycerate phosphohydrolase
   Water + S-Methyl-3-phospho-1-thio-D-glycerate <=> proton + S-Methyl-1-thio-D-glycerate + hydrogenphosphate  (cytosol)
   Genes: WP_001031713.1 or BE94_RS05060

10. Sulfoacetaldehyde acetyltransferase, EC 2.3.3.15
   hydrogenphosphate + Sulfoacetaldehyde => Acetyl phosphate + proton + Sulfite  (cytosol)
   Genes: BE94_RS20640 or WP_001285876.1

11. Sulfate adenyltransferase, EC 2.7.7.4
   ATP + GTP + Water + sulfate => 5-adenylyl sulfate(2-) + GDP + hydrogenphosphate + Diphosphate  (cytosol)
   Genes: BE94_RS08260 and (WP_000372392.1 or BE94_RS08255)

12. FMN-dependent monooxygenase taurine
   Reduced FMN + O2 + Taurine => Aminoacetaldehyde + FMN + Water + proton + Sulfite  (cytosol)
   Genes: BE94_RS17665 or WP_000055990.1

13. AMP,sulfite:thioredoxin-disulfide oxidoreductase(adenosine-5-phosphosulfate-forming), EC 1.8.4.10
   Water + Phosphoadenosine phosphosulfate + Reduced thioredoxin => AMP + 2 proton + hydrogenphosphate + Sulfite + Oxidized thioredoxin  (cytosol)
   Genes: BE94_RS08235 and unknown gene

14. Thioredoxin reductase (EC 1.8.1.9)
   proton + Nicotinamide adenine dinucleotide phosphate - reduced + Oxidized thioredoxin <=> Nicotinamide adenine dinucleotide phosphate + Reduced thioredoxin  (cytosol)
   Genes: BE94_RS17885

Subsystem: Sulfur metabolism